pyrimidine deoxyribonucleotides de novo biosynthesis I in an organism or community that the file does not name
Subsystem of SGB_010 (petemeng/metagenomics-best-practices), a genome-scale metabolic model of an organism or community that the file does not name. It holds 53 reactions and 7 genes.

1. ATP phosphohydrolase (protein-secreting) (rxn00062_c0), EC 7.1.2.2
   H2O + ATP → Phosphate + H+ + ADP  (cytosol)
   Genes: SGB_010__k141_19177_156 or SGB_010__k141_19177_84 or SGB_010__k141_21780_37

2. NAD+ phosphohydrolase (rxn00076_c0), EC 3.6.1.23, 3.6.1.9
   H2O + NAD → 2 H+ + AMP + Nicotinamide ribonucleotide  (cytosol)
   Genes: SGB_010__k141_13350_8

3. ATP:2'-deoxy-5-hydroxymethylcytidine-5'-diphosphate phosphotransferase (rxn00107_c0), EC 2.7.4.6
   ATP + 2'-Deoxy-5-hydroxymethylcytidine-5'-diphosphate ⇌ ADP + 2'-Deoxy-5-hydroxymethylcytidine-5'-triphosphate  (cytosol)
   Genes: SGB_010__k141_33110_53

4. ATP:5-hydroxymethyldeoxycytidylate phosphotransferase (rxn00108_c0), EC 2.7.4.12, 2.7.4.13, 2.7.4.9
   ADP + 2'-Deoxy-5-hydroxymethylcytidine-5'-diphosphate ⇌ H+ + ATP + 5-Hydroxymethyldeoxycytidylate  (cytosol)
   Genes: SGB_010__k141_17091_1

5. ATP:UDP phosphotransferase (rxn00117_c0), EC 2.7.4.6
   ATP + UDP ⇌ ADP + UTP  (cytosol)
   Genes: SGB_010__k141_33110_53

6. UTP phosphohydrolase (rxn00120_c0), EC 3.6.1.15
   H2O + UTP → Phosphate + H+ + UDP  (cytosol)
   Genes: SGB_010__k141_19177_156

7. Uridine triphosphate pyrophosphohydrolase (rxn00463_c0), EC 3.6.1.23, 3.6.1.9
   H2O + UTP → PPi + 2 H+ + UMP  (cytosol)
   Genes: SGB_010__k141_13350_8

8. FAD nucleotidohydrolase (rxn00121_c0), EC 3.6.1.23, 3.6.1.9
   H2O + FAD → 2 H+ + AMP + FMN  (cytosol)
   Genes: SGB_010__k141_13350_8

9. TMDSf (rxn11007_c0), EC 2.1.1.45
   5-10-Methylenetetrahydrofolate + dUMP + FMNH2 ⇌ H+ + FMN + Tetrahydrofolate + dTMP  (cytosol)
   Genes: SGB_010__k141_42662_63

10. ATP:dTMP phosphotransferase (rxn01513_c0), EC 2.7.4.12, 2.7.4.13, 2.7.4.9
   H+ + ATP + dTMP ⇌ ADP + dTDP  (cytosol)
   Genes: SGB_010__k141_17091_1

11. ATP:dTDP phosphotransferase (rxn01512_c0), EC 2.7.4.6
   ATP + dTDP ⇌ ADP + TTP  (cytosol)
   Genes: SGB_010__k141_33110_53

12. NUCLEOSIDE-TRIPHOSPHATASE-RXN (rxn38189_c0), EC 3.6.1.15
   H2O + TTP → Phosphate + H+ + dTDP  (cytosol)
   Genes: SGB_010__k141_19177_156

13. UDP-glucose glucophosphohydrolase (rxn00212_c0), EC 3.6.1.23, 3.6.1.9
   H2O + UDP-glucose → 2 H+ + UMP + Glucose-1-phosphate  (cytosol)
   Genes: SGB_010__k141_13350_8

14. ATP:GDP phosphotransferase (rxn00237_c0), EC 2.7.4.6
   ATP + GDP ⇌ ADP + GTP  (cytosol)
   Genes: SGB_010__k141_33110_53

15. GTP phosphohydrolase (vesicle-releasing) (rxn00241_c0), EC 3.6.1.15
   H2O + GTP → Phosphate + H+ + GDP  (cytosol)
   Genes: SGB_010__k141_19177_156

16. GTP diphosphohydrolase (diphosphate-forming) (rxn00301_c0), EC 3.6.1.23, 3.6.1.9
   H2O + GTP → PPi + 2 H+ + GMP  (cytosol)
   Genes: SGB_010__k141_13350_8

17. 3'-phosphoadenylyl-sulfate sulfohydrolase (rxn00359_c0), EC 3.6.1.23, 3.6.1.9
   H2O + 3-phosphoadenylylsulfate → 2 H+ + Adenosine 3-5-bisphosphate + Sulfate  (cytosol)
   Genes: SGB_010__k141_13350_8

18. Thiamin diphosphate phosphohydrolase (rxn00436_c0), EC 3.6.1.15
   H2O + TPP → Phosphate + 2 H+ + Thiamine phosphate  (cytosol)
   Genes: SGB_010__k141_19177_156

19. XTP pyrophosphohydrolase (rxn01962_c0), EC 3.6.1.23, 3.6.1.9
   H2O + XTP → PPi + 2 H+ + XMP  (cytosol)
   Genes: SGB_010__k141_13350_8

20. Deamino-NAD+ nucleotidohydrolase (rxn02154_c0), EC 3.6.1.23, 3.6.1.9
   H2O + Deamido-NAD → 2 H+ + AMP + Nicotinate ribonucleotide  (cytosol)
   Genes: SGB_010__k141_13350_8

21. Dephospho-CoA nucleotidohydrolase (rxn02176_c0), EC 3.6.1.23, 3.6.1.9
   H2O + Dephospho-CoA → 2 H+ + AMP + Phosphopantetheine  (cytosol)
   Genes: SGB_010__k141_13350_8

22. Dinucleotide nucleotidohydrolase (rxn05763_c0), EC 3.6.1.23, 3.6.1.9
   H2O + Dinucleotide → 2 Mononucleotide  (cytosol)
   Genes: SGB_010__k141_13350_8

23. ATP:deoxynucleoside-phosphate phosphotransferase (rxn06630_c0), EC 2.7.4.12, 2.7.4.13, 2.7.4.9
   ATP + Deoxynucleoside phosphate ⇌ ADP + Deoxynucleoside diphosphate  (cytosol)
   Genes: SGB_010__k141_17091_1

24. nucleoside-triphosphatase (XTP) (rxn09012_c0), EC 3.6.1.15
   H2O + XTP → Phosphate + H+ + XDP  (cytosol)
   Genes: SGB_010__k141_19177_156

25. inosine triphosphate pyrophosphatase (rxn11771_c0), EC 3.6.1.23, 3.6.1.9
   H2O + 6-Thioinosine-5'-triphosphate → PPi + H+ + 6-Thioinosine 5'-monophosphate  (cytosol)
   Genes: SGB_010__k141_13350_8

26. ATP:nucleoside-diphosphate phosphotransferase (rxn00238_c0), EC 2.7.4.6
   ATP + NDP ⇌ ADP + NTP  (cytosol)
   Genes: SGB_010__k141_33110_53

27. NTP phosphohydrolase (rxn01666_c0), EC 3.6.1.15
   H2O + NTP → Phosphate + H+ + NDP  (cytosol)
   Genes: SGB_010__k141_19177_156

28. CTP phosphohydrolase (rxn00408_c0), EC 3.6.1.15
   H2O + CTP → Phosphate + H+ + CDP  (cytosol)
   Genes: SGB_010__k141_19177_156

29. ATP:CDP phosphotransferase (rxn00409_c0), EC 2.7.4.6
   ATP + CDP ⇌ ADP + CTP  (cytosol)
   Genes: SGB_010__k141_33110_53

30. 2'-Deoxycytidine diphosphate:oxidized-thioredoxin 2'-oxidoreductase (rxn06076_c0), EC 1.17.4.1
   CDP + trdrd → H2O + dCDP + trdox  (cytosol)

31. ATP:dCDP phosphotransferase (rxn01673_c0), EC 2.7.4.6
   ATP + dCDP ⇌ ADP + dCTP  (cytosol)
   Genes: SGB_010__k141_33110_53

32. nucleoside triphosphate phosphohydrolase (rxn10584_c0), EC 3.6.1.15
   H2O + dCTP → Phosphate + H+ + dCDP  (cytosol)
   Genes: SGB_010__k141_19177_156

33. 2'-Deoxyribonucleoside diphosphate:oxidized-thioredoxin 2'-oxidoreductase (rxn06641_c0), EC 1.17.4.1
   H2O + trdox + 2'-Deoxyribonucleoside diphosphate ⇌ trdrd + Ribonucleoside diphosphate  (cytosol)

34. 2'-Deoxyadenosine 5'-diphosphate:oxidized-thioredoxin 2'-oxidoreductase (rxn05231_c0), EC 1.17.4.1
   ADP + trdrd → H2O + dADP + trdox  (cytosol)

35. ATP:dADP phosphotransferase (rxn00839_c0), EC 2.7.4.6
   ATP + dADP ⇌ ADP + dATP  (cytosol)
   Genes: SGB_010__k141_33110_53

36. nucleoside triphosphate phosphohydrolase (rxn10583_c0), EC 3.6.1.15
   H2O + dATP → Phosphate + H+ + dADP  (cytosol)
   Genes: SGB_010__k141_19177_156

37. 2'-Deoxyguanosine 5'-diphosphate:oxidized-thioredoxin 2'-oxidoreductase (rxn05233_c0), EC 1.17.4.1
   GDP + trdrd → H2O + dGDP + trdox  (cytosol)

38. ATP:dGDP phosphotransferase (rxn01353_c0), EC 2.7.4.6
   ATP + dGDP ⇌ ADP + dGTP  (cytosol)
   Genes: SGB_010__k141_33110_53

39. 2'-Deoxyguanosine 5'-triphosphate diphosphohydrolase (rxn01351_c0), EC 3.6.1.23, 3.6.1.9
   H2O + dGTP → PPi + 2 H+ + dGMP  (cytosol)
   Genes: SGB_010__k141_13350_8

40. ATP:(d)GMP phosphotransferase (rxn01509_c0), EC 2.7.4.12, 2.7.4.13, 2.7.4.9
   H+ + ATP + dGMP ⇌ ADP + dGDP  (cytosol)
   Genes: SGB_010__k141_17091_1

41. nucleoside triphosphate phosphohydrolase (rxn09516_c0), EC 3.6.1.15
   H2O + dGTP → Phosphate + H+ + dGDP  (cytosol)
   Genes: SGB_010__k141_19177_156

42. 2'-Deoxyuridine 5'-diphosphate:oxidized-thioredoxin 2'-oxidoreductase (rxn06075_c0), EC 1.17.4.1
   UDP + trdrd → H2O + dUDP + trdox  (cytosol)

43. ATP:dUMP phosphotransferase (rxn01517_c0), EC 2.7.4.12, 2.7.4.13, 2.7.4.9
   H+ + ATP + dUMP ⇌ ADP + dUDP  (cytosol)
   Genes: SGB_010__k141_17091_1

44. ATP:dUDP phosphotransferase (rxn01678_c0), EC 2.7.4.6
   ATP + dUDP ⇌ ADP + dUTP  (cytosol)
   Genes: SGB_010__k141_33110_53

45. dUTP nucleotidohydrolase (rxn01519_c0), EC 3.6.1.23, 3.6.1.9
   H2O + dUTP → PPi + 2 H+ + dUMP  (cytosol)
   Genes: SGB_010__k141_13350_8

46. 5,10-Methylenetetrahydrofolate:dUMP C-methyltransferase (rxn01520_c0), EC 2.1.1.45
   5-10-Methylenetetrahydrofolate + dUMP → dTMP + Dihydrofolate  (cytosol)
   Genes: SGB_010__k141_42662_63

47. dUTP nucleotidohydrolase (rxn01677_c0), EC 3.6.1.15
   H2O + dUTP → Phosphate + H+ + dUDP  (cytosol)
   Genes: SGB_010__k141_19177_156

48. ITP phosphohydrolase (rxn00513_c0), EC 3.6.1.15
   H2O + ITP → Phosphate + H+ + IDP  (cytosol)
   Genes: SGB_010__k141_19177_156

49. ATP:IDP phosphotransferase (rxn00515_c0), EC 2.7.4.6
   ATP + IDP ⇌ ADP + ITP  (cytosol)
   Genes: SGB_010__k141_33110_53

50. Inosine 5'-triphosphate pyrophosphohydrolase (rxn00514_c0), EC 3.6.1.23, 3.6.1.9
   H2O + ITP → PPi + 2 H+ + IMP  (cytosol)
   Genes: SGB_010__k141_13350_8

51. ATP:dIDP phosphotransferase (rxn02517_c0), EC 2.7.4.6
   ATP + dIDP ⇌ ADP + dITP  (cytosol)
   Genes: SGB_010__k141_33110_53

52. 2'-Deoxyinosine-5'-triphosphate pyrophosphohydrolase (rxn02518_c0), EC 3.6.1.23, 3.6.1.9
   H2O + dITP → PPi + 2 H+ + dIMP  (cytosol)
   Genes: SGB_010__k141_13350_8

53. nucleoside-triphosphatase (dITP) (rxn09011_c0), EC 3.6.1.15
   H2O + dITP → Phosphate + H+ + dIDP  (cytosol)
   Genes: SGB_010__k141_19177_156